One subsystem of Escherichia_coli_MODEL (pavan-kumar-s/community_modelling), a genome-scale metabolic model of Escherichia coli: 16 reactions and 29 genes.
The model file names no subsystems; reactions are grouped by the subsystem or pathway that their identifiers have in BiGG, VMH, KEGG or MetaCyc, so a group may be only a fragment of its pathway.

- (R)-3-Hydroxybutanoyl-CoA <-> H2O + Crotonyl-CoA in the cytosol. (3R)-3-Hydroxybutanoyl-CoA hydro-lyase (EC 4.2.1.55), encoded by Escherichia_coli.CDS.2958.
- Isocitrate -> Succinate + Glyoxalate in the cytosol. isocitrate glyoxylate-lyase (succinate-forming) (EC 4.1.3.1), encoded by Escherichia_coli.CDS.2678.
- NADH + Glyoxalate + H+ -> NAD + Glycolate in the cytosol. Glycolate:NAD+ oxidoreductase (EC 1.1.1.29, 1.1.99.14, 1.1.1.26), encoded by Escherichia_coli.CDS.3970.
- O2 + Glycolate -> H2O2 + Glyoxalate in the cytosol. Glycolate:oxygen 2-oxidoreductase (EC 1.1.3.15), encoded by Escherichia_coli.CDS.1579.
- 2 Glyoxalate + H+ -> CO2 + Tartronate semialdehyde in the cytosol. glyoxylate carboxy-lyase (dimerizing; tartronate-semialdehyde-forming) (EC 4.1.1.47), encoded by Escherichia_coli.CDS.3055 and Escherichia_coli.CDS.3630.
- NAD + Glycerate <-> NADH + H+ + Tartronate semialdehyde in the cytosol. (R)-Glycerate:NAD+ oxidoreductase (EC 1.1.1.60), encoded by Escherichia_coli.CDS.3632 and Escherichia_coli.CDS.3053 and Escherichia_coli.CDS.1737.
- Hydroxypyruvate <-> Tartronate semialdehyde in the cytosol. hydroxypyruvate aldose-ketose-isomerase (EC 5.3.1.22), encoded by Escherichia_coli.CDS.3631 and Escherichia_coli.CDS.3054.
- NADP + Glycerate <-> NADPH + H+ + Tartronate semialdehyde in the cytosol. (R)-Glycerate:NADP+ oxidoreductase (EC 1.1.1.60), encoded by Escherichia_coli.CDS.3632 and Escherichia_coli.CDS.1737 and Escherichia_coli.CDS.3053.
- 4-Hydroxy-2-oxoglutarate <-> Pyruvate + Glyoxalate in the cytosol. 4-hydroxy-2-oxoglutarate glyoxylate-lyase (pyruvate-forming) (EC 4.1.3.42, 4.1.3.16), encoded by Escherichia_coli.CDS.414.
- 2 H2O + O2 -> 2 H2O2 in the cytosol. hydrogen-peroxide:hydrogen-peroxide oxidoreductase (EC 1.11.1.21, 1.11.1.6), encoded by Escherichia_coli.CDS.2612 or Escherichia_coli.CDS.294.
- Tartrate -> H2O + Oxaloacetate in the cytosol. (R,R)-tartrate hydro-lyase (oxaloacetate-forming) (EC 4.2.1.32), encoded by Escherichia_coli.CDS.1680 or Escherichia_coli.CDS.1681.
- H2O + NAD + Glycolaldehyde -> NADH + 2 H+ + Glycolate in the cytosol. glycolaldehyde:NAD+ oxidoreductase (EC 1.2.1.21), encoded by Escherichia_coli.CDS.10.
- H+ + Oxalyl-CoA -> CO2 + Formyl-CoA in the cytosol. oxalyl-CoA carboxy-lyase (formyl-CoA-forming) (EC 4.1.1.8), encoded by Escherichia_coli.CDS.987.
- H2O + 10-Formyltetrahydrofolate -> Formate + H+ + Tetrahydrofolate in the cytosol. 10-Formyltetrahydrofolate amidohydrolase (EC 3.5.1.10), encoded by Escherichia_coli.CDS.4290.
- NAD + Formate -> NADH + CO2 in the cytosol. Formate:NAD+ oxidoreductase (EC 1.2.1.2, 1.17.1.9), encoded by Escherichia_coli.CDS.73 or Escherichia_coli.CDS.2556 or (Escherichia_coli.CDS.70 and Escherichia_coli.CDS.71) or Escherichia_coli.CDS.93 or (Escherichia_coli.CDS.2558 and Escherichia_coli.CDS.2559) or Escherichia_coli.CDS.72 or Escherichia_coli.CDS.2557.
- H2O + 2-Phosphoglycolate -> Phosphate + Glycolate in the cytosol. 2-Phosphoglycolate phosphohydrolase (EC 3.1.3.18), encoded by Escherichia_coli.CDS.1992.

Genes: Escherichia_coli.CDS.2958, Escherichia_coli.CDS.2678, Escherichia_coli.CDS.3970, Escherichia_coli.CDS.2612, Escherichia_coli.CDS.294, Escherichia_coli.CDS.73, Escherichia_coli.CDS.2556, Escherichia_coli.CDS.70, Escherichia_coli.CDS.71, Escherichia_coli.CDS.93, Escherichia_coli.CDS.2558, Escherichia_coli.CDS.2559, Escherichia_coli.CDS.72, Escherichia_coli.CDS.2557, Escherichia_coli.CDS.3632, Escherichia_coli.CDS.3053, Escherichia_coli.CDS.1737, Escherichia_coli.CDS.1680, Escherichia_coli.CDS.1681, Escherichia_coli.CDS.3631, Escherichia_coli.CDS.3054, Escherichia_coli.CDS.10, Escherichia_coli.CDS.3055, Escherichia_coli.CDS.3630, Escherichia_coli.CDS.987, Escherichia_coli.CDS.1579, Escherichia_coli.CDS.414, Escherichia_coli.CDS.4290, Escherichia_coli.CDS.1992

Subsystem: Glyoxylate and dicarboxylate metabolism